# De Novo Triacylglycerol Biosynthesis TG(21:0/21:0/i-22:0) (SMP0035482, PW036384)

Organism: Homo sapiens
Category: Metabolic

## Summary
A triglyceride (TG, triacylglycerol, TAG, or triacylglyceride) is an ester derived from glycerol and three fatty acids. Triglycerides are the main constituents of body fat in humans and other animals, as well as vegetable fat. They are also present in the blood to enable the bidirectional transference of adipose fat and blood glucose from the liver, and are a major component of human skin oils. (Wikipedia) De novo biosynthesis of triglycerides is also known as the phosphatidic acid pathway, and it is mainly associated with the liver and adipose tissue. All membrane-localized enzymes are coloured dark green in the image. First, dihydroxyacetone phosphate (or glycerone phosphate) from glycolysis is used by the cytosolic enzyme glycerol-3-phosphate dehydrogenase [NAD(+)] to synthesize sn-glycerol 3-phosphate. Second, the mitochondrial outer membrane enzyme glycerol-3-phosphate acyltransferase esterifies an acyl-group to the sn-1 position of sn-glycerol 3-phosphate to form 1-acyl-sn-glycerol 3-phosphate (lysophosphatidic acid or LPA). The next three steps are localized to the endoplasmic reticulum membrane. The enzyme 1-acyl-sn-glycerol-3-phosphate acyltransferase converts LPA into phosphatidic acid (1,2-diacyl-sn-glycerol 3-phosphate) by esterifying an acyl-group to the sn-2 position of the glycerol backbone. Next, magnesium-dependent phosphatidate phosphatase catalyzes the conversion of phosphatidic acid into diacylglycerol. Last, the enzyme diacylglycerol O-acyltransferase synthesizes triacylglycerol from diacylglycerol and a fatty acyl-CoA.

## Reactions
1. NADH + Dihydroxyacetone phosphate + Hydrogen Ion => NAD + Glycerol 3-phosphate; catalysed by Glycerol-3-phosphate dehydrogenase [NAD(+)], cytoplasmic (GPD1)
2. Heneicosanoyl-CoA + Glycerol 3-phosphate => Coenzyme A + LPA(21:0/0:0); catalysed by Glycerol-3-phosphate acyltransferase 1, mitochondrial (GPAM)
3. Heneicosanoyl-CoA + LPA(21:0/0:0) => Coenzyme A + PA(21:0/21:0); catalysed by 1-acyl-sn-glycerol-3-phosphate acyltransferase alpha (AGPAT1)
4. Water + PA(21:0/21:0) => Phosphate + DG(21:0/21:0/0:0); catalysed by Phosphatidate phosphatase LPIN1 (LPIN1)
5. Isodocosanoyl-CoA + DG(21:0/21:0/0:0) => Coenzyme A + TG(21:0/21:0/i-22:0); catalysed by Diacylglycerol O-acyltransferase 1 (DGAT1)

## Linked pathways
Glycolysis via Dihydroxyacetone phosphate

## Proteins
Glycerol-3-phosphate acyltransferase 1, mitochondrial (GPAM, Q9HCL2); Glycerol-3-phosphate dehydrogenase [NAD(+)], cytoplasmic (GPD1, P21695); 1-acyl-sn-glycerol-3-phosphate acyltransferase alpha (AGPAT1, Q99943); Diacylglycerol O-acyltransferase 1 (DGAT1, O75907); Phosphatidate phosphatase LPIN1 (LPIN1, Q14693)

## Metabolites
Coenzyme A; DG(21:0/21:0/0:0); Dihydroxyacetone phosphate; Glycerol 3-phosphate; Heneicosanoyl-CoA; Hydrogen Ion; Isodocosanoyl-CoA; LPA(21:0/0:0); NAD; NADH; PA(21:0/21:0); Phosphate; TG(21:0/21:0/i-22:0); Water

## References
PMID 18238778, PMID 21873652, PMID 16214399, PMID 8944226, PMID 24549054, PMID 7772607, PMID 14702039, PMID 17974005